# Nitrogen cycle - Colwellia sp. MT41
KEGG pathway com01310
Organism: Colwellia sp. MT41 (Prokaryotes > Bacteria > other Gammaproteobacteria > Colwellia)
The steps and any description are KEGG's general ones. This genome's genes are matched to them by orthology.
Class: Pathway map

This map is essentially the same as map00910 Nitrogen metabolism, but an emphasis here is how chemical compounds are transformed as a biogeochemical cycle and how different microorganisms are involved in specific transformation processes represented by KEGG module M numbers. They include: nitrogen fixation of converting atmospheric nitrogen to ammonia by diazotrophs, such as Rhizobium and Klebsiella, nitrification or oxidation of ammonia to nitrite and nitrate by denitrifying bacteria, such as Nitrosospira, denitrification or reduction of nitrate ultimately to molecular nitrogen by denitrifying bacteria, such as Pseudomonas, dissimilatory nitrate reduction from nitrate to ammonia by many bacteria including Enterobacteria, and annamox or anaerobic ammonium oxidation for conversion of nitrite and ammonium ion directly to molecular nitrogen by certain Planctomycetota. In the nitrogen cycle, eukaryotes are involved only in the energy-consuming assimilatory nitrate reduction. More details of organism groups responsible for each transformation step can be viewed from Taxonomy mapping.

Dissimilatory nitrate reduction, nitrate => ammonia (module M00530, complete in this genome)
1. Nitrate => Nitrite. Nitrite + Acceptor + H2O <=> Nitrate + Reduced acceptor (R00798, EC 1.7.99.-). Catalysed by assimilatory nitrate reductase catalytic subunit: CMT41_17835; nitrate reductase (cytochrome): CMT41_04075; nitrate reductase (cytochrome), electron transfer subunit: CMT41_04070. Alternatively: 2 Ferrocytochrome + Nitrate <=> 2 Ferricytochrome + Nitrite + H2O (R03071, EC 1.9.6.1). Catalysed by nitrate reductase (cytochrome): CMT41_04075.
2. Nitrite => Ammonia. Ammonia + 3 NAD+ + 2 H2O <=> Nitrite + 3 NADH + 3 H+ (R00787, EC 1.7.1.15). Catalysed by nitrite reductase (NADH) large subunit: CMT41_17845; nitrite reductase (NADH) small subunit: CMT41_17840.

Modules complete in this genome
Dissimilatory nitrate reduction, nitrate => ammonia (M00530)
